TBepi3256_SEED_model (celawson87/reverseEcology): genome-scale metabolic model of an organism or community that the file does not name
File TBepi3256.xml in the GitHub repository celawson87/reverseEcology.

The model has 586 reactions, 766 metabolites and 423 genes. Metabolites by compartment: cytosol_0 686, extracellular_0 80.
The model file names no subsystems; reactions are grouped by the subsystem or pathway that their identifiers have in BiGG, VMH, KEGG or MetaCyc, so a group may be only a fragment of its pathway.

Subsystems (reactions, genes):
- Reactions with no subsystem: 160, 162
- Transport: 47, 49
- Exchange and demand reactions: 40, 0
- Purine metabolism: 26, 17
- Fatty acid elongation: 18, 18
- Glycine, serine and threonine metabolism: 17, 20
- Fatty acid biosynthesis: 16, 19
- Pyrimidine metabolism: 16, 14
- Arginine and proline metabolism: 15, 15
- Phenylalanine, tyrosine and tryptophan biosynthesis: 13, 13
- Alanine, aspartate and glutamate metabolism: 12, 13
- Histidine metabolism: 10, 13
- Valine, leucine and isoleucine degradation: 10, 22
- Glycolysis / Gluconeogenesis: 10, 18
- Porphyrin and chlorophyll metabolism: 10, 9
- Folate biosynthesis: 8, 4
- Riboflavin metabolism: 8, 5
- Pantothenate and CoA biosynthesis: 8, 6
- Lysine biosynthesis: 7, 6
- Terpenoid backbone biosynthesis: 7, 4
- Amino sugar and nucleotide sugar metabolism: 6, 6
- Citrate cycle (TCA cycle): 6, 5
- Valine, leucine and isoleucine biosynthesis: 6, 5
- Nicotinate and nicotinamide metabolism: 6, 8
- Vitamin B6 metabolism: 6, 5
- Thiamine metabolism: 5, 4
- Pentose phosphate pathway: 5, 5
- One carbon pool by folate: 5, 3
- Ubiquinone and other terpenoid-quinone biosynthesis: 5, 6
- Galactose metabolism: 5, 3
- Cysteine and methionine metabolism: 4, 5
- Phenylalanine metabolism: 3, 3
- Fructose and mannose metabolism: 3, 3
- beta-Alanine metabolism: 3, 3
- Peptidoglycan biosynthesis: 3, 2
- Propanoate metabolism: 3, 2
- Glycerolipid metabolism: 3, 8
- Fatty Acid Degradation: 3, 18
- Pentose and glucuronate interconversions: 2, 2
- Lysine degradation: 2, 12
- Streptomycin biosynthesis: 2, 2
- Pyruvate metabolism: 2, 3
- Glycerophospholipid metabolism: 2, 2
- D-Glutamine and D-glutamate metabolism: 2, 2
- Inositol phosphate metabolism: 2, 1
- Starch and sucrose metabolism: 2, 2
- Glyoxylate and dicarboxylate metabolism: 2, 2
- Carbon fixation in photosynthetic organisms: 2, 2
- long-chain fatty acid activation: 2, 1
- aerobic respiration I (cytochrome c): 2, 3
- Benzoate degradation: 2, 2
- Methane metabolism: 1, 1
- superpathway of chorismate metabolism: 1, 1
- D-Alanine metabolism: 1, 1
- Taurine and hypotaurine metabolism: 1, 1
- Butanoate metabolism: 1, 1
- Glutathione metabolism: 1, 4
- pyruvate fermentation to hexanol (engineered): 1, 1
- superpathway of phospholipid biosynthesis I (bacteria): 1, 1
- Tyrosine metabolism: 1, 1
- Sulfur metabolism: 1, 1
- ATP biosynthesis: 1, 3
- Tryptophan metabolism: 1, 1
- superpathway of histidine, purine, and pyrimidine biosynthesis: 1, 1
- Synthesis and degradation of ketone bodies: 1, 1
- Biotin metabolism: 1, 1
- choline-O-sulfate degradation: 1, 1
- rubber biosynthesis: 1, 1
- Carbon fixation pathways in prokaryotes: 1, 2
- (aminomethyl)phosphonate degradation: 1, 1
- Nitrogen metabolism: 1, 0
- aminopropanol phosphate biosynthesis II: 1, 0
- Tropane, piperidine and pyridine alkaloid biosynthesis: 1, 0

Biomass reaction GramNegativeBiomass auto biomass: 0.010648 Dianteisoheptadecanoylphosphatidylglycerol + 0.00309647 FAD + 0.00309647 2-Demethylmenaquinone 8 + 0.241799 L-Isoleucine + 0.50987 Glycine + 0.010648 Diisoheptadecanoylphosphatidylethanolamine + 0.00309647 NADP + 0.427934 L-Alanine + Protein biosynthesis + 0.0761465 L-Cysteine + 0.010648 Diisoheptadecanoylphosphatidylglycerol + 0.00309647 Zn2+ + 0.0250106 core oligosaccharide lipid A + 35.5403 H2O + 0.127801 L-Methionine + 0.154519 L-Phenylalanine + 0.0206144 dGTP + 0.0250106 Peptidoglycan polymer (n subunits) + 0.120677 L-Tyrosine + 0.00309647 CoA + 0.010648 Dianteisoheptadecanoylphosphatidylethanolamine + 0.00309647 Siroheme + 0.135407 GTP + 0.00309647 Cl- + 0.00309647 5-Methyltetrahydrofolate + 0.184355 L-Proline + 0.0908319 UTP + 0.00309647 Tetrahydrofolate + 0.00309647 Cu2+ + 0.352233 L-Valine + 0.010648 Stearoylcardiolipin (B. subtilis) + 0.00309647 10-Formyltetrahydrofolate + 0.375389 L-Leucine + 0.00309647 Spermidine + 0.00309647 Mn2+ + 0.00309647 Mg + 0.200831 L-Aspartate + 0.211073 L-Threonine + 0.285438 L-Lysine + 0.00309647 Putrescine + 0.00309647 Sulfate + 0.010648 Phosphatidylglycerol dioctadecanoyl + 0.010648 Isoheptadecanoylcardiolipin (B. subtilis) + 0.0792636 L-Histidine + 0.0472019 L-Tryptophan + RNA transcription + 0.00309647 TPP + 0.200831 L-Asparagine + 0.0250106 Bactoprenyl diphosphate + 0.179456 L-Serine + 0.219088 L-Glutamine + DNA replication + 0.00309647 Riboflavin + 0.00309647 Ca2+ + 0.0206144 dCTP + 0.00309647 Fe2+ + 0.010648 Anteisoheptadecanoylcardiolipin (B. subtilis) + 0.00309647 GSH + 0.00309647 Pyridoxal phosphate + 0.00309647 NAD + 0.00309647 Calomide + 0.00309647 Menaquinone 8 + 0.0114222 TTP + 0.00309647 Co2+ + 0.00309647 K+ + 0.0114222 dATP + 0.00309647 Ubiquinone-8 + 40.1102 ATP + 0.00309647 fe3 + 0.00309647 ACP + 0.00309647 S-Adenosyl-L-methionine + 0.0841036 CTP + 0.010648 phosphatidylethanolamine dioctadecanoyl + 0.246697 L-Arginine + 0.00309647 Heme + 0.219088 L-Glutamate => 40 ADP + 0.0250106 Peptidoglycan polymer (n-1 subunits) + 0.00309647 Dimethylbenzimidazole + 40 H+ + 0.00309647 Cobinamide + 0.00309647 apo-ACP + Biomass + 0.484591 PPi + 39.9969 Phosphate